Purine catabolism in Salmonella enterica subsp enterica serovar Newport str SH111077
Subsystem of AGORA2 Salmonella enterica subsp enterica serovar Newport str SH111077, a genome-scale metabolic model of Salmonella enterica subsp enterica serovar Newport str SH111077, version 2.01. It holds 16 reactions and 22 genes.

reaction | equation | compartment | EC | gene rule | PMID
5aizc decarboxylase | 5-amino-1-(5-phospho-D-ribosyl)imidazole-4-carboxylate + H+ => 5-amino-1-(5-phospho-D-ribosyl)imidazole + CO2 | cytosol | 4.1.1.21 | (G206_RS40995 and G206_RS40990) or G206_RS40990 or G206_RS40995 | -
5-Hydroxyisourate amidohydrolase | 5-Hydroxyisourate + H2O <=> 5-Hydroxy-2-oxo-4-ureido-2,5-dihydro-1H-imidazole-5-carboxylate + H+ | cytosol | - | WP_000126595.1 or WP_000459933.1 or G206_RS32710 | -
Adenosine Deaminase | Adenosine + H2O + H+ => Inosine + Ammonium | cytosol | 3.5.4.4 | G206_RS24975 or WP_000565577.1 | -
Purine-Nucleoside Phosphorylase (Inosine) | Inosine + phosphate <=> Hypoxanthine + alpha-D-Ribose 1-phosphate | cytosol | 2.4.2.1, 2.4.2.15 | G206_RS30235 or G206_RS37675 or (WP_000224864.1 or WP_001119750.1) | -
Purine-Nucleoside Phosphorylase (Deoxyinosine) | Deoxyinosine + phosphate <=> 2-Deoxy-D-ribose 1-phosphate + Hypoxanthine | cytosol | 2.4.2.1, 2.4.2.4 | G206_RS30235 or G206_RS37675 or (WP_000224864.1 or WP_001119750.1) | -
Purine-Nucleoside Phosphorylase (Deoxyadenosine) | 2-deoxyadenosine + phosphate <=> 2-Deoxy-D-ribose 1-phosphate + Adenine | cytosol | 2.4.2.1 | G206_RS30235 or G206_RS37675 or (WP_001119750.1 or WP_000224864.1) | -
Purine-Nucleoside Phosphorylase (Deoxyguanosine) | Deoxyguanosine + phosphate <=> 2-Deoxy-D-ribose 1-phosphate + Guanine | cytosol | 2.4.2.1, 2.4.2.4 | G206_RS30235 or G206_RS37675 or (WP_001119750.1 or WP_000224864.1) | -
Guanine Deaminase | Guanine + H2O + H+ => Ammonium + Xanthine | cytosol | 3.5.4.3 | G206_RS24975 or WP_000565577.1 | -
Xanthine phosphoribosyltransferase, reversible | Diphosphate + Xanthosine 5-phosphate <=> 5-Phospho-alpha-D-ribose 1-diphosphate + Xanthine | cytosol | 2.4.2.22, 2.4.2.8 | G206_RS42775 or G206_RS35965 or WP_001292018.1 | -
Purine-Nucleoside Phosphorylase (Guanosine) | Guanosine + phosphate <=> Guanine + alpha-D-Ribose 1-phosphate | cytosol | 2.4.2.1, 2.4.2.15 | G206_RS30235 or G206_RS37675 or (WP_000224864.1 or WP_001119750.1) | -
Purine nucleoside:orthophosphate ribosyltransferase | Nebularine + phosphate <=> Purine + alpha-D-Ribose 1-phosphate | cytosol | - | WP_000224864.1 or WP_001119750.1 | -
adenosine hydrolase | Adenosine + H2O => Adenine + D-ribose | cytosol | 3.2.2.8 | G206_RS30625 | -
allantoinase | Allantoin + H2O => allantoate + H+ | cytosol | 3.5.2.5 | G206_RS40940 | -
5-Nucleotidase (IMP) | H2O + IMP => Inosine + phosphate | cytosol | 3.1.3.5, 3.1.3.99 | G206_RS41645 or G206_RS40800 or G206_RS30540 | -
ureidoglycolate dehydrogenase | NAD+ + (-)-Ureidoglycolate => H+ + NADH + Oxalureate | cytosol | 1.1.1.154 | (WP_000104231.1 or G206_RS40965 or WP_000703937.1) or (WP_000104231.1 or WP_000703937.1 or G206_RS40965) | -
(S)-urdglyc[c]:nad[c]P+ oxidoreductase | NADP+ + (-)-Ureidoglycolate <=> H+ + NADPH + Oxalureate | cytosol | 1.1.1.154 | (G206_RS40965 or WP_000703937.1 or WP_000104231.1) or (G206_RS40965 or WP_000703937.1 or WP_000104231.1) | -